Reactions with no subsystem in Eikenella corrodens ATCC 23834
Subsystem of AGORA 1.03 Eikenella corrodens ATCC 23834, a genome-scale metabolic model of Eikenella corrodens ATCC 23834. It holds 6 reactions and 27 genes.

1. ATP synthase (four protons for one ATP) (ATPS4)
   ADP [cytosol] + 4 H+ [extracellular space] + phosphate [cytosol] → ATP [cytosol] + H2O [cytosol] + 3 H+ [cytosol]
   Genes: 546274.4.peg.1273 and 546274.4.peg.1274 and 546274.4.peg.1275 and 546274.4.peg.1276 and 546274.4.peg.1277 and 546274.4.peg.1278 and 546274.4.peg.1279 and 546274.4.peg.1280

2. cytochrome oxidase bd (ubiquinol-8: 2 protons) (CYTBD)
   2 H+ [cytosol] + 0.5 O2 [cytosol] + Ubiquinol-8 [cytosol] → H2O [cytosol] + 2 H+ [extracellular space] + Ubiquinone-8 [cytosol]
   Genes: 546274.4.peg.826 and 546274.4.peg.827 and 546274.4.peg.828

3. cytochrome oxidase bd (menaquinol-8: 2 protons) (CYTBD2)
   2 H+ [cytosol] + Menaquinol 8 [cytosol] + 0.5 O2 [cytosol] → H2O [cytosol] + 2 H+ [extracellular space] + Menaquinone 8 [cytosol]
   Genes: 546274.4.peg.826 and 546274.4.peg.827 and 546274.4.peg.828

4. biomass390
   0.0030965 10-Formyltetrahydrofolate + 0.0030965 2-Demethylmenaquinone 8 + 0.0030965 5-Methyltetrahydrofolate + 0.0030965 acyl carrier protein + 0.025011 Peptidoglycan polymer (n subunits) + 0.0030965 Adenosylcobalamin + 0.42793 L-alanine + 0.0030965 S-Adenosyl-L-methionine + 0.2467 L-argininium(1+) + 0.20083 L-asparagine + 0.20083 L-aspartate(1-) + 40.1102 ATP + 0.0030965 calcium(2+) + 0.0030965 Chloride + 0.010648 cardiolipin (tetraoctadecanoyl, n-C18:0) + 0.010648 cardiolipin (14-methyl-hexadecanoyl, anteiso-C17) + 0.010648 cardiolipin (15-methyl-hexadecanoyl, iso-C17) + 0.0030965 CoA + 0.0030965 Co2+ + 0.025011 core oligosaccharide lipid A + 0.084104 CTP + 0.0030965 Cu2+ + 0.076146 L-cysteine + 0.014452 dATP + 0.017587 dCTP + 0.017587 dGTP + DNA replication + 0.014452 dTTP + 0.0030965 FAD + 0.0030965 Fe2+ + 0.0030965 Fe3+ + 0.21909 L-glutamine + 0.21909 L-glutamate(1-) + 0.50987 Glycine + 0.0030965 Reduced glutathione + 0.13541 GTP + 35.5403 H2O + 0.079264 L-histidine + 0.2418 L-isoleucine + 0.0030965 potassium + 0.37539 L-leucine + 0.28544 L-lysinium(1+) + 0.1278 L-methionine + 0.0030965 magnesium + 0.0030965 Mn2+ + 0.0030965 Menaquinone 8 + 0.0030965 NAD+ + 0.0030965 NADP+ + 0.010648 phosphatidylethanolamine (dioctadecanoyl, n-C18:0) + 0.010648 Phosphatidylethanolamine (14-methyl-hexadecanoyl, anteiso-C17) + 0.010648 Phosphatidylethanolamine (15-methyl-hexadecanoyl, iso-C17) + 0.010648 Phosphatidylglycerol (dioctadecanoyl, n-C18:0) + 0.010648 Phosphatidylglycerol (14-methyl-hexadecanoyl, anteiso-C17) + 0.010648 Phosphatidylglycerol (15-methyl-hexadecanoyl, iso-C17) + 0.15452 L-phenylalanine + 0.0030965 Protoheme + 0.18435 L-proline + Protein biosynthesis + 0.0030965 Putrescine + 0.0030965 Pyridoxal 5-phosphate + 0.0030965 Ubiquinone-8 + 0.0030965 Riboflavin + RNA transcription + 0.17946 L-serine + 0.0030965 Siroheme + 0.0030965 sulfate + 0.0030965 Spermidine + 0.0030965 5,6,7,8-Tetrahydrofolate + 0.0030965 Thiamine diphosphate + 0.21107 L-threonine + 0.047202 L-tryptophan + 0.12068 L-tyrosine + 0.025011 Undecaprenyl diphosphate + 0.090832 UTP + 0.35223 L-valine + 0.0030965 Zinc → 0.025011 Peptidoglycan polymer (n-1 subunits) + 40 ADP + 0.0030965 apoprotein + Produced biomass + 0.0030965 Cobinamide + 0.0030965 5,6-Dimethylbenzimidazole + 40 H+ + 39.9969 phosphate + 0.4846 Diphosphate  (cytosol)

5. ferredoxin oxidoreductase (FRDOr)
   Reduced ferredoxin + NADP+ ⇌ Oxidized ferredoxin + H+ + NADPH  (cytosol)
   Genes: g.2194.peg.2197 or g.2194.peg.2234

6. NADH dehydrogenase (ubiquinone-8 & 3.5 protons) (NADH6), EC 1.6.5.3
   4.5 H+ [cytosol] + NADH [cytosol] + Ubiquinone-8 [cytosol] → 3.5 H+ [extracellular space] + NAD+ [cytosol] + Ubiquinol-8 [cytosol]
   Genes: g.2194.peg.276 and g.2194.peg.836 and g.2194.peg.867 and g.2194.peg.100 and g.2194.peg.947 and g.2194.peg.906 and g.2194.peg.488 and g.2194.peg.326 and g.2194.peg.532 and g.2194.peg.34 and g.2194.peg.124 and g.2194.peg.670 and g.2194.peg.513 and g.2194.peg.562

Genes: 546274.4.peg.1273, 546274.4.peg.1274, 546274.4.peg.1275, 546274.4.peg.1276, 546274.4.peg.1277, 546274.4.peg.1278, 546274.4.peg.1279, 546274.4.peg.1280, 546274.4.peg.826, 546274.4.peg.827, 546274.4.peg.828, g.2194.peg.2197, g.2194.peg.2234, g.2194.peg.276, g.2194.peg.836, g.2194.peg.867, g.2194.peg.100, g.2194.peg.947, g.2194.peg.906, g.2194.peg.488, g.2194.peg.326, g.2194.peg.532, g.2194.peg.34, g.2194.peg.124, g.2194.peg.670, g.2194.peg.513, g.2194.peg.562